Alanine, aspartate and glutamate metabolism in Staphylococcus simulans
Subsystem of KBase model GCF_001559115.1, a genome-scale metabolic model of Staphylococcus simulans. It holds 13 reactions and 15 genes.
The model file names no subsystems; reactions are grouped by the subsystem or pathway that their identifiers have in BiGG, VMH, KEGG or MetaCyc, so a group may be only a fragment of its pathway.

1. (S)-1-pyrroline-5-carboxylate:NAD+ oxidoreductase (rxn00503_c0), EC 1.5.1.12
   2 H2O + NAD + 1-Pyrroline-5-carboxylate ⇌ NADH + L-Glutamate + H+  (cytosol)
   Genes: AL483_RS07150

2. L-glutamine:D-fructose-6-phosphate isomerase (deaminating) (rxn00555_c0), EC 2.6.1.16
   L-Glutamine + D-fructose-6-phosphate ⇌ L-Glutamate + D-Glucosamine phosphate  (cytosol)
   Genes: AL483_RS01590

3. L-Glutamate:NAD+ oxidoreductase (deaminating) (rxn00182_c0), EC 1.4.1.2, 1.4.1.3, 1.4.1.4
   H2O + NAD + L-Glutamate ⇌ NADH + NH3 + 2-Oxoglutarate + H+  (cytosol)
   Genes: AL483_RS07140

4. 4-Aminobutanoate:2-oxoglutarate aminotransferase (rxn01204_c0), EC 2.6.1.19
   2-Oxoglutarate + GABA ⇌ L-Glutamate + 4-Oxobutanoate  (cytosol)
   Genes: AL483_RS10630

5. L-Glutamate:ammonia ligase (ADP-forming) (rxn00187_c0), EC 6.3.1.2
   ATP + NH3 + L-Glutamate → ADP + Phosphate + L-Glutamine + H+  (cytosol)
   Genes: AL483_RS05150

6. L-Glutamate:NADP+ oxidoreductase (transaminating) (rxn00085_c0), EC 1.4.1.13
   NADP + 2 L-Glutamate ⇌ NADPH + 2-Oxoglutarate + L-Glutamine + H+  (cytosol)
   Genes: AL483_RS09405 and AL483_RS09410

7. L-Aspartate:2-oxoglutarate aminotransferase (rxn00260_c0), EC 2.6.1.1
   2-Oxoglutarate + L-Aspartate ⇌ L-Glutamate + Oxaloacetate  (cytosol)
   Genes: AL483_RS02210

8. Succinate-semialdehyde:NADP+ oxidoreductase (rxn00509_c0), EC 1.2.1.16, 1.2.1.79
   H2O + NADP + 4-Oxobutanoate → NADPH + Succinate + 2 H+  (cytosol)
   Genes: AL483_RS10620

9. L-Alanine:NAD+ oxidoreductase (deaminating) (rxn00278_c0), EC 1.4.1.1
   H2O + NAD + L-Alanine ⇌ NADH + NH3 + Pyruvate + H+  (cytosol)
   Genes: AL483_RS03380 and AL483_RS11385

10. L-Asparagine amidohydrolase (rxn00342_c0), EC 3.5.1.1, 3.5.1.38
   H2O + L-Asparagine ⇌ NH3 + L-Aspartate  (cytosol)
   Genes: AL483_RS04380

11. L-Aspartic acid:oxygen oxidoreductase (deaminating) (rxn00262_c0), EC 1.4.3.16, 1.4.3.2
   H2O + O2 + L-Aspartate → NH3 + H2O2 + Oxaloacetate  (cytosol)
   Genes: AL483_RS02920

12. L-Citrulline:L-aspartate ligase (AMP-forming) (rxn01434_c0), EC 6.3.4.5
   ATP + L-Aspartate + Citrulline ⇌ PPi + AMP + 2 H+ + L-Argininosuccinate  (cytosol)
   Genes: AL483_RS07130

13. 2-(Nomega-L-arginino)succinate arginine-lyase (fumarate-forming) (rxn00802_c0), EC 4.3.2.1
   L-Argininosuccinate ⇌ L-Arginine + Fumarate  (cytosol)
   Genes: AL483_RS07135

Genes: AL483_RS10620, AL483_RS02920, AL483_RS07135, AL483_RS01590, AL483_RS07150, AL483_RS07140, AL483_RS10630, AL483_RS05150, AL483_RS03380, AL483_RS11385, AL483_RS02210, AL483_RS07130, AL483_RS09405, AL483_RS09410, AL483_RS04380